# Arginine and proline metabolism - Agrobacterium tumefaciens S33
KEGG pathway ata00330
Organism: Agrobacterium tumefaciens S33 (Prokaryotes > Bacteria > Alphaproteobacteria > Agrobacterium)
Derived from the reference map by orthology, which does not show that the pathway is active here.
Class: Metabolism > Amino acid metabolism

## Proline biosynthesis, glutamate => proline (module M00015, complete in this genome)
Step 1: L-Glutamate => L-Glutamyl 5-phosphate. ATP + L-Glutamate <=> ADP + L-Glutamyl 5-phosphate (R00239, EC 2.7.2.11). Catalysed by glutamate 5-kinase: AWN88_18760.
Step 2: L-Glutamyl 5-phosphate => L-Glutamate 5-semialdehyde. L-Glutamate 5-semialdehyde + Orthophosphate + NADP+ <=> L-Glutamyl 5-phosphate + NADPH + H+ (R03313, EC 1.2.1.41). Catalysed by glutamate-5-semialdehyde dehydrogenase: proA (AWN88_18755).
Step 3: L-Glutamate 5-semialdehyde <=> (S)-1-Pyrroline-5-carboxylate. L-Glutamate 5-semialdehyde <=> (S)-1-Pyrroline-5-carboxylate + H2O (R03314). Non-enzymatic.
Step 4: (S)-1-Pyrroline-5-carboxylate <=> L-Proline. L-Proline + NADP+ <=> (S)-1-Pyrroline-5-carboxylate + NADPH + H+ (R01251, EC 1.5.1.2). Catalysed by pyrroline-5-carboxylate reductase: AWN88_05905, AWN88_15980, AWN88_00760.

## Polyamine biosynthesis, arginine => ornithine => putrescine (module M00134, complete in this genome)
Step 1: L-Arginine => L-Ornithine. L-Arginine + H2O <=> L-Ornithine + Urea (R00551, EC 3.5.3.1). Catalysed by arginase: AWN88_05790.
Step 2: L-Ornithine => Putrescine. L-Ornithine <=> Putrescine + CO2 (R00670, EC 4.1.1.17). Catalysed by ornithine decarboxylase: AWN88_10500.

## Proline degradation, proline => glutamate (module M00970, complete in this genome)
Step 1: L-Proline => (S)-1-Pyrroline-5-carboxylate. L-Proline + Quinone <=> (S)-1-Pyrroline-5-carboxylate + Hydroquinone (R01253, EC 1.5.5.2). Catalysed by RHH-type transcriptional regulator, proline utilization regulon repressor / proline dehydrogenase / delta 1-pyrroline-5-carboxylate dehydrogenase: putA (AWN88_05080), putA (AWN88_00780).
Step 2: (S)-1-Pyrroline-5-carboxylate <=> L-Glutamate 5-semialdehyde. L-Glutamate 5-semialdehyde <=> (S)-1-Pyrroline-5-carboxylate + H2O (R03314). Non-enzymatic.
Step 3: L-Glutamate 5-semialdehyde => L-Glutamate. L-Glutamate 5-semialdehyde + NADP+ + H2O <=> L-Glutamate + NADPH + H+ (R13148, EC 1.2.1.88). Catalysed by RHH-type transcriptional regulator, proline utilization regulon repressor / proline dehydrogenase / delta 1-pyrroline-5-carboxylate dehydrogenase: putA.

## Further reactions
* Agmatine => Putrescine. Agmatine + H2O <=> Putrescine + Urea (R01157, EC 3.5.3.11). Catalysed by agmatinase: AWN88_11580.
* N4-Acetylaminobutanal => 4-Acetamidobutanoate. N4-Acetylaminobutanal + NAD+ + H2O <=> 4-Acetamidobutanoate + NADH + H+ (R05050, EC 1.2.1.3). Catalysed by aldehyde dehydrogenase (NAD+): AWN88_01740, AWN88_04025.
* gamma-L-Glutamylputrescine => gamma-Glutamyl-gamma-aminobutyraldehyde. gamma-L-Glutamylputrescine + H2O + Oxygen <=> gamma-Glutamyl-gamma-aminobutyraldehyde + Ammonia + Hydrogen peroxide (R07415, EC 1.4.3.-). Catalysed by gamma-glutamylputrescine oxidase: AWN88_22360, AWN88_20560.
* (S)-1-Pyrroline-5-carboxylate <=> L-Proline. L-Proline + NAD+ <=> (S)-1-Pyrroline-5-carboxylate + NADH + H+ (R01248, EC 1.5.1.2). Catalysed by pyrroline-5-carboxylate reductase: AWN88_05905, AWN88_15980, AWN88_00760.
* 4-Guanidinobutanamide => 4-Guanidinobutanoate. 4-Guanidinobutanamide + H2O <=> 4-Guanidinobutanoate + Ammonia (R03180, EC 3.5.1.4). Catalysed by amidase: AWN88_06040.
* 4-Aminobutyraldehyde => 4-Aminobutanoate. 4-Aminobutyraldehyde + NADP+ + H2O <=> 4-Aminobutanoate + NADPH + H+ (R01986, EC 1.2.1.3). Catalysed by aldehyde dehydrogenase (NAD+): AWN88_01740, AWN88_04025.
* 4-Aminobutyraldehyde => 4-Aminobutanoate. 4-Aminobutyraldehyde + NAD+ + H2O <=> 4-Aminobutanoate + NADH + H+ (R02549, EC 1.2.1.3). Catalysed by aldehyde dehydrogenase (NAD+): AWN88_01740, AWN88_04025.
* Putrescine => 4-Aminobutyraldehyde. Putrescine + Pyruvate <=> 4-Aminobutyraldehyde + L-Alanine (R08714, EC 2.6.1.113). Catalysed by putrescine---pyruvate transaminase: AWN88_24620, AWN88_09335.
* Carboxyspermidine => Spermidine. Carboxyspermidine <=> Spermidine + CO2 (R09081, EC 4.1.1.96). Catalysed by carboxynorspermidine decarboxylase: AWN88_05025.
* Creatinine <=> Creatine. Creatinine + H2O <=> Creatine (R01884, EC 3.5.2.10). Catalysed by creatinine amidohydrolase: AWN88_10195.
* Creatinine => N-Methylhydantoin. Creatinine + H2O <=> N-Methylhydantoin + Ammonia (R02922, EC 3.5.4.21). Catalysed by cytosine/creatinine deaminase: AWN88_04345.
* N-Methylhydantoin <=> N-Carbamoylsarcosine. ATP + N-Methylhydantoin + 2 H2O <=> ADP + Orthophosphate + N-Carbamoylsarcosine (R03187, EC 3.5.2.14). Catalysed by N-methylhydantoinase A: AWN88_00335; N-methylhydantoinase B: AWN88_00340.
* L-Glutamate 5-semialdehyde => L-Glutamate. L-Glutamate 5-semialdehyde + NAD+ + H2O <=> L-Glutamate + NADH + H+ (R00245, EC 1.2.1.88). Catalysed by RHH-type transcriptional regulator, proline utilization regulon repressor / proline dehydrogenase / delta 1-pyrroline-5-carboxylate dehydrogenase: putA.
* (S)-1-Pyrroline-5-carboxylate => L-Glutamate. (S)-1-Pyrroline-5-carboxylate + NAD+ + 2 H2O <=> L-Glutamate + NADH + H+ (R00707, EC 1.2.1.88). Catalysed by RHH-type transcriptional regulator, proline utilization regulon repressor / proline dehydrogenase / delta 1-pyrroline-5-carboxylate dehydrogenase: putA.
* L-1-Pyrroline-3-hydroxy-5-carboxylate => Hydroxyproline. Hydroxyproline + NAD+ <=> L-1-Pyrroline-3-hydroxy-5-carboxylate + NADH + H+ (R03291, EC 1.5.1.2). Catalysed by pyrroline-5-carboxylate reductase: AWN88_05905, AWN88_15980, AWN88_00760.
* L-1-Pyrroline-3-hydroxy-5-carboxylate => Hydroxyproline. Hydroxyproline + NADP+ <=> L-1-Pyrroline-3-hydroxy-5-carboxylate + NADPH + H+ (R03293, EC 1.5.1.2). Catalysed by pyrroline-5-carboxylate reductase: AWN88_05905, AWN88_15980, AWN88_00760.
* L-4-Hydroxyglutamate semialdehyde => L-erythro-4-Hydroxyglutamate. L-erythro-4-Hydroxyglutamate + NADH + H+ <=> L-4-Hydroxyglutamate semialdehyde + NAD+ + H2O (R05051, EC 1.2.1.88). Catalysed by RHH-type transcriptional regulator, proline utilization regulon repressor / proline dehydrogenase / delta 1-pyrroline-5-carboxylate dehydrogenase: putA.
* L-erythro-4-Hydroxyglutamate => (4R)-4-Hydroxy-2-oxoglutarate. L-erythro-4-Hydroxyglutamate + 2-Oxoglutarate <=> (4R)-4-Hydroxy-2-oxoglutarate + L-Glutamate (R05052, EC 2.6.1.1). Catalysed by aspartate aminotransferase: AWN88_15925.
* L-erythro-4-Hydroxyglutamate => (4R)-4-Hydroxy-2-oxoglutarate. D-Aspartate + (4R)-4-Hydroxy-2-oxoglutarate <=> Oxaloacetate + L-erythro-4-Hydroxyglutamate (R05053, EC 2.6.1.21). Catalysed by D-alanine transaminase: AWN88_17425.
* L-1-Pyrroline-3-hydroxy-5-carboxylate => L-erythro-4-Hydroxyglutamate. L-1-Pyrroline-3-hydroxy-5-carboxylate + NAD+ + 2 H2O <=> L-erythro-4-Hydroxyglutamate + NADH + H+ (R04444, EC 1.2.1.88). Catalysed by RHH-type transcriptional regulator, proline utilization regulon repressor / proline dehydrogenase / delta 1-pyrroline-5-carboxylate dehydrogenase: putA.
* L-1-Pyrroline-3-hydroxy-5-carboxylate => L-erythro-4-Hydroxyglutamate. L-1-Pyrroline-3-hydroxy-5-carboxylate + NADP+ + 2 H2O <=> L-erythro-4-Hydroxyglutamate + NADPH + H+ (R04445, EC 1.2.1.88). Catalysed by RHH-type transcriptional regulator, proline utilization regulon repressor / proline dehydrogenase / delta 1-pyrroline-5-carboxylate dehydrogenase: putA.
* L-Ornithine <=> L-Proline. L-Ornithine <=> L-Proline + Ammonia (R00671, EC 4.3.1.12). Catalysed by ornithine cyclodeaminase: AWN88_05785.
* Peptide => L-Proline. Peptide + H2O <=> L-Proline + Peptide (R00135, EC 3.4.11.5). Catalysed by proline iminopeptidase: AWN88_24055, AWN88_24930.
* trans-3-Hydroxy-L-proline => 1-Pyrroline-2-carboxylate. trans-3-Hydroxy-L-proline <=> 1-Pyrroline-2-carboxylate + H2O (R04374, EC 4.2.1.77). Catalysed by trans-L-3-hydroxyproline dehydratase: AWN88_02295.
* Carboxynorspermidine => Norspermidine. Carboxynorspermidine <=> Norspermidine + CO2 (R09082, EC 4.1.1.96). Catalysed by carboxynorspermidine decarboxylase: AWN88_05025.
* cis-3-Hydroxy-L-proline => 1-Pyrroline-2-carboxylate. cis-3-Hydroxy-L-proline <=> 1-Pyrroline-2-carboxylate + H2O (R11625, EC 4.2.1.171). Catalysed by cis-L-3-hydroxyproline dehydratase: AWN88_02300.

## Modules complete in this genome
* Polyamine biosynthesis, arginine => ornithine => putrescine (M00134)
* Proline biosynthesis, glutamate => proline (M00015)
* Proline degradation, proline => glutamate (M00970)
